AGORA2 Enterococcus faecium 7330381 1: Pentose and glucuronate interconversions
Organism: Enterococcus faecium 7330381 1
9 reactions and 8 genes.

reaction | equation | compartment | EC | gene rule | PMID
L-arabinitol:NADP oxidoreductase | L-arabinitol + NADP+ <=> L-arabinose + H+ + NADPH | cytosol | 1.1.1.21 | SE5_RS11480 | -
L-arabinose isomerase | L-arabinose <=> L-Ribulose | cytosol | 5.3.1.4 | SE5_RS03865 | -
glucuronate isomerase (D-glucuronate) | D-glucuronate <=> D-Fructuronate | cytosol | 5.3.1.12 | SE5_RS09105 | -
Mannonate oxidoreductase | D-Mannonate + NAD+ <=> D-Fructuronate + H+ + NADH | cytosol | 1.1.1.57 | SE5_RS13240 | -
glucuronate isomerase (D-galacturonate) | D-Galacturonate <=> D-Tagaturonate | cytosol | 5.3.1.12 | SE5_RS09105 | -
tagaturonate reductase | D-Altronate + NAD+ <=> H+ + NADH + D-Tagaturonate | cytosol | 1.1.1.58 | SE5_RS09115 | -
D-mannonate hydrolyase | D-Mannonate => 2-Dehydro-3-deoxy-D-gluconate + H2O | cytosol | 4.2.1.8 | SE5_RS13235 | -
L-ribulose-5-phosphate 3-epimerase | L-Ribulose 5-phosphate <=> L-Xylulose 5-phosphate | cytosol | 5.1.3.22, 5.-.-.- | 1157419.3.1369_38.peg | -
L-ribulose-phosphate 4-epimerase | L-Ribulose 5-phosphate <=> D-xylulose 5-phosphate(2-) | cytosol | 5.1.3.4 | SE5_RS03870 | -

Genes: SE5_RS11480, SE5_RS03865, SE5_RS09105, SE5_RS13240, SE5_RS13235, 1157419.3.1369_38.peg, SE5_RS03870, SE5_RS09115